bin_45 (hariszaf/microbetag): D-Glutamine and D-glutamate metabolism
Organism: an organism or community that the file does not name
3 reactions and 3 genes.
The model file names no subsystems; reactions are grouped by the subsystem or pathway that their identifiers have in BiGG, VMH, KEGG or MetaCyc, so a group may be only a fragment of its pathway.

1. UDP-N-acetylmuramate:L-alanine ligase (ADP-forming), EC 6.3.2.8
   UDP-MurNAc + ATP + L-Alanine => UDP-N-acetylmuramoyl-L-alanine + ADP + Phosphate + H+  (cytosol)
   Genes: bin_45.peg.51

2. UDP-N-acetylmuramoyl-L-alanine:D-glutamate ligase(ADP-forming), EC 6.3.2.9
   D-Glutamate + ATP + UDP-N-acetylmuramoyl-L-alanine => ADP + Phosphate + H+ + UDP-N-acetylmuramoyl-L-alanyl-D-glutamate  (cytosol)
   Genes: bin_45.peg.668

3. glutamate racemase, EC 5.1.1.3
   L-Glutamate <=> D-Glutamate  (cytosol)
   Genes: bin_45.peg.824